Path2Models BMID000000142529: Nicotinate and nicotinamide metabolism
Organism: Clostridium acetobutylicum (strain EA 2018)
16 reactions and 12 genes.
The model assigns no subsystems; reactions are grouped by the KEGG pathway of their KEGG reaction, so a group may be only a fragment of its pathway. Arrows are two-way because the pipeline did not curate directions.

1. L-aspartate:oxygen oxidoreductase, EC 1.4.3.16
   H(+) + hydrogen peroxide + Iminoaspartate <=> dioxygen + L-aspartate(1-)  (intracellular)
   Genes: CEA_G1036
   KEGG R00481

2. L-aspartate:NADP+ oxidoreductase (deaminating), EC 1.4.1.21
   H(+) + H(+) + Iminoaspartate + NADPH <=> L-aspartate(1-) + NADP(+)  (intracellular)
   Genes: CEA_G1036
   KEGG R07407

3. L-aspartate:NAD+ oxidoreductase (deaminating), EC 1.4.1.21
   H(+) + H(+) + NADH(2-) + Iminoaspartate <=> L-aspartate(1-) + NAD(+)  (intracellular)
   Genes: CEA_G1036
   KEGG R07410

4. Deamido-NAD+:L-glutamine amido-ligase (AMP-forming), EC 6.3.1.5, 6.3.5.1
   H2O + ATP + deamido-NAD(2-) + L-glutamine zwitterion <=> H(+) + diphosphate(3-) + AMP + NAD(+) + L-glutamate  (intracellular)
   Genes: CEA_G1062 or CEA_G1795
   KEGG R00257

5. NAD+ phosphohydrolase, EC 3.6.1.22, 3.6.1.9, 6.5.1.2
   H2O + NAD(+) <=> 2 H(+) + AMP + beta-nicotinamide D-ribonucleotide  (intracellular)
   Genes: CEA_G0145 or CEA_G3399
   KEGG R00103

6. ATP:nicotinamide-nucleotide adenylyltransferase, EC 2.7.7.1, 2.7.7.18
   H(+) + ATP + beta-nicotinamide D-ribonucleotide <=> diphosphate(3-) + NAD(+)  (intracellular)
   Genes: CEA_G1275
   KEGG R00137

7. ATP:NAD+ 2'-phosphotransferase, EC 2.7.1.23
   H(+) + NADP(+) + ADP <=> ATP + NAD(+)  (intracellular)
   Genes: CEA_G2089
   KEGG R00104

8. deamido-NAD+:ammonia ligase (AMP-forming), EC 6.3.1.5, 6.3.5.1
   H(+) + diphosphate(3-) + AMP + NAD(+) <=> NH4(+) + ATP + deamido-NAD(2-)  (intracellular)
   Genes: CEA_G1062 or CEA_G1795
   KEGG R00189

9. Deamino-NAD+ nucleotidohydrolase, EC 3.6.1.22, 3.6.1.9
   H2O + deamido-NAD(2-) <=> 2 H(+) + AMP + nicotinate beta-D-ribonucleotide  (intracellular)
   Genes: CEA_G0145 or CEA_G3399
   KEGG R03004

10. Nicotinate-nucleotide:pyrophosphate phosphoribosyltransferase (carboxylating), EC 2.4.2.19
   2 H(+) + 5-phosphoribosyl diphosphate + quinolinate(2-) <=> diphosphate(3-) + CO(2) + nicotinate beta-D-ribonucleotide  (intracellular)
   Genes: CEA_G1035
   KEGG R03348

11. ATP:nicotinamide-nucleotide adenylyltransferase, EC 2.7.7.1, 2.7.7.18
   H(+) + nicotinate beta-D-ribonucleotide + ATP <=> diphosphate(3-) + deamido-NAD(2-)  (intracellular)
   Genes: CEA_G1275
   KEGG R03005

12. Nicotinate D-ribonucleotide:diphosphate phosphoribosyltransferase, EC 2.4.2.11
   H(+) + nicotinate + 5-phosphoribosyl diphosphate <=> diphosphate(3-) + nicotinate beta-D-ribonucleotide  (intracellular)
   Genes: CEA_G1013 or CEA_G1793
   KEGG R01724

13. NADPH:NAD+ oxidoreductase, EC 1.6.1.1, 1.6.1.2
   NADPH + NAD(+) <=> NADH(2-) + NADP(+)  (intracellular)
   Genes: CEA_G2089
   KEGG R00112

14. glycerone phosphate:iminosuccinate alkyltransferase (cyclizing), EC 2.5.1.72
   Iminoaspartate + glycerone phosphate <=> 2 H2O + quinolinate(2-) + phosphate  (intracellular)
   Genes: CEA_G1037
   KEGG R04292

15. Nicotinate D-ribonucleoside:orthophosphate ribosyltransferase, EC 2.4.2.1
   H(+) + nicotinate + alpha-D-ribose 1-phosphate(2-) <=> beta-D-ribosylnicotinate + phosphate  (intracellular)
   Genes: CEA_G2078
   KEGG R02295

16. N-Ribosylnicotinamide:orthophosphate ribosyltransferase, EC 2.4.2.1
   H(+) + nicotinamide + alpha-D-ribose 1-phosphate(2-) <=> beta-nicotinamide D-riboside + phosphate  (intracellular)
   Genes: CEA_G2078
   KEGG R02294